One subsystem of Path2Models BMID000000141410, a genome-scale metabolic model of Streptococcus mitis (strain B6): 1 reaction and 1 gene.
The model assigns no subsystems; reactions are grouped by the KEGG pathway of their KEGG reaction, so a group may be only a fragment of its pathway. Arrows are two-way because the pipeline did not curate directions.

1. (1S,2R)-1-C-(indol-3-yl)glycerol 3-phosphate D-glyceraldehyde-3-phosphate-lyase, EC 4.1.2.8, 4.2.1.20
   indole + D-glyceraldehyde 3-phosphate <-> (1S,2R)-1-C-(indol-3-yl)glycerol 3-phosphate(2-)  (intracellular)
   Genes: smi_0547
   KEGG R02340

Subsystem: Benzoxazinoid biosynthesis